Riboflavin metabolism - Bifidobacterium longum BXY01
KEGG pathway blx00740
Organism: Bifidobacterium longum BXY01 (Prokaryotes > Bacteria > Actinomycetota > Bifidobacterium)
Projected from a reference pathway through KEGG orthologs, so not all of it need apply to this organism.
Class: Metabolism > Metabolism of cofactors and vitamins

Riboflavin biosynthesis, plants and bacteria, GTP => riboflavin/FMN/FAD (module M00125, partly present)
1) GTP => 2,5-Diamino-6-(5-phospho-D-ribosylamino)pyrimidin-4(3H)-one. GTP + 4 H2O <=> Formate + 2,5-Diamino-6-(5-phospho-D-ribosylamino)pyrimidin-4(3H)-one + 2 Orthophosphate (R00425, EC 3.5.4.25). Catalysed by 3,4-dihydroxy 2-butanone 4-phosphate synthase / GTP cyclohydrolase II: GS08_01905.
2) 2,5-Diamino-6-(5-phospho-D-ribosylamino)pyrimidin-4(3H)-one => 5-Amino-6-(5'-phosphoribosylamino)uracil. 2,5-Diamino-6-(5-phospho-D-ribosylamino)pyrimidin-4(3H)-one + H2O <=> 5-Amino-6-(5'-phosphoribosylamino)uracil + Ammonia (R03459, EC 3.5.4.26). Catalysed by diaminohydroxyphosphoribosylaminopyrimidine deaminase / 5-amino-6-(5-phosphoribosylamino)uracil reductase: GS08_01895.
3) 5-Amino-6-(5'-phosphoribosylamino)uracil => 5-Amino-6-(5'-phospho-D-ribitylamino)uracil. 5-Amino-6-(5'-phospho-D-ribitylamino)uracil + NADP+ <=> 5-Amino-6-(5'-phosphoribosylamino)uracil + NADPH + H+ (R03458, EC 1.1.1.193). Catalysed by diaminohydroxyphosphoribosylaminopyrimidine deaminase / 5-amino-6-(5-phosphoribosylamino)uracil reductase: GS08_01895.
4) 5-Amino-6-(5'-phospho-D-ribitylamino)uracil => 5-Amino-6-(1-D-ribitylamino)uracil. Reaction R07280. No gene is listed for this step.
5) New starting compound: D-Ribulose 5-phosphate => L-3,4-Dihydroxybutan-2-one 4-phosphate. D-Ribulose 5-phosphate <=> L-3,4-Dihydroxybutan-2-one 4-phosphate + Formate (R07281, EC 4.1.99.12). Catalysed by 3,4-dihydroxy 2-butanone 4-phosphate synthase / GTP cyclohydrolase II: GS08_01905.
6) 5-Amino-6-(1-D-ribitylamino)uracil + L-3,4-Dihydroxybutan-2-one 4-phosphate => 6,7-Dimethyl-8-(D-ribityl)lumazine. 5-Amino-6-(1-D-ribitylamino)uracil + L-3,4-Dihydroxybutan-2-one 4-phosphate <=> 6,7-Dimethyl-8-(D-ribityl)lumazine + 2 H2O + Orthophosphate (R04457, EC 2.5.1.78). Catalysed by 6,7-dimethyl-8-ribityllumazine synthase: ribH (GS08_01910).
7) 6,7-Dimethyl-8-(D-ribityl)lumazine => Riboflavin. 2 6,7-Dimethyl-8-(D-ribityl)lumazine <=> Riboflavin + 5-Amino-6-(1-D-ribitylamino)uracil (R00066, EC 2.5.1.9). Catalysed by riboflavin synthase: GS08_01900.
8) Riboflavin => FMN. ATP + Riboflavin <=> ADP + FMN (R00549, EC 2.7.1.26). Catalysed by riboflavin kinase / FMN adenylyltransferase: GS08_08895.
9) FMN => FAD. ATP + FMN <=> Diphosphate + FAD (R00161, EC 2.7.7.2). Catalysed by riboflavin kinase / FMN adenylyltransferase: GS08_08895.

Further reactions
  FMN => Reduced FMN. Reduced FMN + NADP+ <=> FMN + NADPH + H+ (R05706, EC 1.5.1.38). Catalysed by FMN reductase (NADPH): GS08_10270.
  Dimethylallyl diphosphate => Dimethylallyl phosphate. Dimethylallyl diphosphate + H2O <=> Dimethylallyl phosphate + Orthophosphate (R12896, EC 3.6.1.-). Catalysed by ADP-ribose diphosphatase: GS08_03745.
  Prenol => Dimethylallyl phosphate. Prenol + ATP <=> Dimethylallyl phosphate + ADP (R12897, EC 2.7.1.-). Catalysed by hydroxyethylthiazole kinase: GS08_07010.
